Exchange and demand reactions in an organism that the file does not name
Subsystem of test_dfba_model (Halo-GEM), a genome-scale metabolic model of an organism that the file does not name. It holds 113 reactions.

Boundary reactions, extracellular space, enters the system: Sodium; Chloride; D-Glucose; Urea CH4N2O; Magnesium; Sulfate; Phosphate; Iron (Fe3+); Ammonium; Citrate; Fe2+; Calcium; Zinc; Manganese; Co2+; Potassium; Copper; Nickel; Molybdate; O2; L-Alanine; L-Cysteine; L-Aspartate; L-Glutamate; L-Phenylalanine; Glycine; L-Histidine; L-Isoleucine; L-Lysine; L-Leucine; L-Methionine; L-Asparagine; L-Proline; L-Glutamine; L-Arginine; L-Serine; L-Threonine; L-Valine; L-Tryptophan; L-Tyrosine; Adenine; Trehalose; L-Lactate.

Boundary reactions, extracellular space, leaves the system: Sodium; Chloride; Urea CH4N2O; Magnesium; Sulfate; Phosphate; Iron (Fe3+); Ammonium; Citrate; Fe2+; Calcium; Zinc; Manganese; Co2+; Potassium; Copper; Nickel; Molybdate; O2; Acetate; Pyruvate; CO2; H2O.

Boundary reactions, cytosol, leaves the system: CO2; Formate; 4,5-dihydroxy-2,3-pentanedione; 5'-deoxyribose; Methanol; (S)-2-amino-6-oxohexanoate; Orotate; PHA.

Boundary reactions, periplasm, leaves the system: D-Alanine.

Boundary reactions, no compartment, enters the system: prot_pool_GO0006457; prot_pool_GO0008643; prot_pool_GO0006754; prot_pool_GO0018193; prot_pool_GO0015031; prot_pool_GO0006281; prot_pool_GO0023052; prot_pool_GO0070271; prot_pool_GO0009311; prot_pool_GO0006865; prot_pool_GO0046034; prot_pool_GO0006364; prot_pool_GO0006099; prot_pool_GO0006418; prot_pool_GO0006351; prot_pool_GO0006979; prot_pool_GO0006096; prot_pool_GO0008033; prot_pool_GO0000902; prot_pool_GO0006412; prot_pool_GO0071554; prot_pool_GO0055085; prot_pool_GO0045333; prot_pool_GO0006811; prot_pool_GO0006766; prot_pool_GO0006091; prot_pool_GO0055114; prot_pool_GO1901565; prot_pool_GO1901607; prot_pool_GO0005975; prot_pool_GO0090304; prot_pool_GO0006629; prot_pool_GO0051186; prot_pool_GO0055086; prot_pool_GO0032787; prot_pool_GO0006520; prot_pool_Other; prot_pool_Small.